One subsystem of bin37.mdl (vicru93/Community-scale-metabolic-modelling-in-AD), a genome-scale metabolic model of an organism or community that the file does not name: 18 reactions and 63 genes.
The model file names no subsystems; reactions are grouped by the subsystem or pathway that their identifiers have in BiGG, VMH, KEGG or MetaCyc, so a group may be only a fragment of its pathway.

1. GTP:oxaloacetate carboxy-lyase (adding GTP;phosphoenolpyruvate-forming), EC 4.1.1.32
   Oxaloacetate + GTP -> CO2 + GDP + Phosphoenolpyruvate  (cytosol)
   Genes: bin37.fa_assembly.RAST.CDS.1652_mRNA and bin37.fa_assembly.RAST.CDS.1652

2. ATP:pyruvate 2-O-phosphotransferase, EC 2.7.1.40
   ADP + Phosphoenolpyruvate + H+ -> ATP + Pyruvate  (cytosol)
   Genes: bin37.fa_assembly.RAST.CDS.1448_mRNA and bin37.fa_assembly.RAST.CDS.2259 and bin37.fa_assembly.RAST.CDS.2259_mRNA and bin37.fa_assembly.RAST.CDS.1448

3. pyruvate:thiamin diphosphate acetaldehydetransferase (decarboxylating), EC 4.1.1.1, 1.2.4.1, 2.2.1.6
   Pyruvate + TPP + H+ -> CO2 + 2-Hydroxyethyl-ThPP  (cytosol)
   Genes: bin37.fa_assembly.RAST.CDS.2195 or (bin37.fa_assembly.RAST.CDS.1818 and bin37.fa_assembly.RAST.CDS.1818_mRNA) or (bin37.fa_assembly.RAST.CDS.1817 and bin37.fa_assembly.RAST.CDS.1817_mRNA)

4. rxn00544, EC 4.1.1.1
   2-Hydroxyethyl-ThPP -> TPP + Acetaldehyde  (cytosol)
   Genes: bin37.fa_assembly.RAST.CDS.2195

5. Acetaldehyde:NAD+ oxidoreductase, EC 1.2.1.5, 1.2.1.3
   H2O + NAD + Acetaldehyde -> NADH + Acetate + 2 H+  (cytosol)
   Genes: bin37.fa_assembly.RAST.CDS.766_mRNA and bin37.fa_assembly.RAST.CDS.766 and bin37.fa_assembly.RAST.CDS.1142_mRNA and bin37.fa_assembly.RAST.CDS.1142

6. Acetate:CoA ligase (AMP-forming), EC 6.2.1.1
   ATP + CoA + Acetate -> PPi + AMP + Acetyl-CoA + H+  (cytosol)
   Genes: bin37.fa_assembly.RAST.CDS.986_mRNA and bin37.fa_assembly.RAST.CDS.711 and bin37.fa_assembly.RAST.CDS.548_mRNA and bin37.fa_assembly.RAST.CDS.548 and bin37.fa_assembly.RAST.CDS.711_mRNA and bin37.fa_assembly.RAST.CDS.2127 and bin37.fa_assembly.RAST.CDS.986 and bin37.fa_assembly.RAST.CDS.2127_mRNA

7. Acetate:CoA ligase (ADP-forming), EC 6.2.1.13
   ADP + Phosphate + Acetyl-CoA -> ATP + CoA + Acetate  (cytosol)
   Genes: bin37.fa_assembly.RAST.CDS.1647 and bin37.fa_assembly.RAST.CDS.1647_mRNA

8. Ethanol:NAD+ oxidoreductase, EC 1.1.1.71, 1.1.1.1
   NAD + Ethanol <-> NADH + H+ + Acetaldehyde  (cytosol)
   Genes: bin37.fa_assembly.RAST.CDS.1525_mRNA and bin37.fa_assembly.RAST.CDS.1525

9. pyruvate:ferredoxin 2-oxidoreductase (CoA-acetylating), EC 1.2.7.-, 1.2.7.1
   CoA + Pyruvate + 2 Oxidizedferredoxin -> CO2 + Acetyl-CoA + H+ + 2 Reducedferredoxin  (cytosol)
   Genes: (bin37.fa_assembly.RAST.CDS.2510_mRNA and bin37.fa_assembly.RAST.CDS.2509_mRNA and bin37.fa_assembly.RAST.CDS.2511_mRNA and bin37.fa_assembly.RAST.CDS.2511 and bin37.fa_assembly.RAST.CDS.2509 and bin37.fa_assembly.RAST.CDS.2512 and bin37.fa_assembly.RAST.CDS.2510 and bin37.fa_assembly.RAST.CDS.2512_mRNA) or (bin37.fa_assembly.RAST.CDS.2528 and bin37.fa_assembly.RAST.CDS.360) or (bin37.fa_assembly.RAST.CDS.2527 and bin37.fa_assembly.RAST.CDS.361) or (bin37.fa_assembly.RAST.CDS.360 and bin37.fa_assembly.RAST.CDS.2526)

10. 2-phospho-D-glycerate hydro-lyase (phosphoenolpyruvate-forming), EC 4.2.1.11
   2-Phospho-D-glycerate <-> H2O + Phosphoenolpyruvate  (cytosol)
   Genes: bin37.fa_assembly.RAST.CDS.204 and bin37.fa_assembly.RAST.CDS.204_mRNA

11. 2-Phospho-D-glycerate 2,3-phosphomutase, EC 5.4.2.12, 5.4.2.11, 5.4.2.1
   2-Phospho-D-glycerate <-> 3-Phosphoglycerate  (cytosol)
   Genes: (bin37.fa_assembly.RAST.CDS.359_mRNA and bin37.fa_assembly.RAST.CDS.359) or bin37.fa_assembly.RAST.CDS.359 or (bin37.fa_assembly.RAST.CDS.149 and bin37.fa_assembly.RAST.CDS.149_mRNA)

12. ATP:3-phospho-D-glycerate 1-phosphotransferase, EC 2.7.2.3
   ATP + 3-Phosphoglycerate <-> ADP + 1,3-Bisphospho-D-glycerate  (cytosol)
   Genes: bin37.fa_assembly.RAST.CDS.1857_mRNA and bin37.fa_assembly.RAST.CDS.55 and bin37.fa_assembly.RAST.CDS.55_mRNA and bin37.fa_assembly.RAST.CDS.1857

13. D-Glyceraldehyde-3-phosphate:NAD+ oxidoreductase(phosphorylating), EC 1.2.1.12, 1.2.1.59
   NAD + Phosphate + Glyceraldehyde3-phosphate <-> NADH + H+ + 1,3-Bisphospho-D-glycerate  (cytosol)
   Genes: bin37.fa_assembly.RAST.CDS.570 and bin37.fa_assembly.RAST.CDS.537 and bin37.fa_assembly.RAST.CDS.537_mRNA and bin37.fa_assembly.RAST.CDS.570_mRNA

14. 3-Phospho-D-glyceroyl phosphate phosphohydrolase, EC 3.6.1.7
   H2O + 1,3-Bisphospho-D-glycerate -> Phosphate + H+ + 3-Phosphoglycerate  (cytosol)
   Genes: bin37.fa_assembly.RAST.CDS.2550_mRNA and bin37.fa_assembly.RAST.CDS.2550 and bin37.fa_assembly.RAST.CDS.2077 and bin37.fa_assembly.RAST.CDS.1653 and bin37.fa_assembly.RAST.CDS.856

15. D-Glyceraldehyde-3-phosphate:NADP+ oxidoreductase(phosphorylating), EC 1.2.1.13, 1.2.1.59
   NADPH + H+ + 1,3-Bisphospho-D-glycerate -> NADP + Phosphate + Glyceraldehyde3-phosphate  (cytosol)
   Genes: bin37.fa_assembly.RAST.CDS.570 and bin37.fa_assembly.RAST.CDS.537 and bin37.fa_assembly.RAST.CDS.537_mRNA and bin37.fa_assembly.RAST.CDS.570_mRNA

16. D-glyceraldehyde-3-phosphate aldose-ketose-isomerase, EC 5.3.1.1
   Glyceraldehyde3-phosphate <-> Glycerone-phosphate  (cytosol)
   Genes: bin37.fa_assembly.RAST.CDS.1909 and bin37.fa_assembly.RAST.CDS.1909_mRNA

17. D-glucose-6-phosphate aldose-ketose-isomerase, EC 5.3.1.9
   D-glucose-6-phosphate <-> D-fructose-6-phosphate  (cytosol)
   Genes: bin37.fa_assembly.RAST.CDS.487_mRNA and bin37.fa_assembly.RAST.CDS.487

18. alpha-D-Glucose 1-phosphate 1,6-phosphomutase, EC 5.4.2.5, 5.4.2.2
   D-glucose-6-phosphate -> Glucose-1-phosphate  (cytosol)

Genes: bin37.fa_assembly.RAST.CDS.1647, bin37.fa_assembly.RAST.CDS.1647_mRNA, bin37.fa_assembly.RAST.CDS.2195, bin37.fa_assembly.RAST.CDS.1448_mRNA, bin37.fa_assembly.RAST.CDS.2259, bin37.fa_assembly.RAST.CDS.2259_mRNA, bin37.fa_assembly.RAST.CDS.1448, bin37.fa_assembly.RAST.CDS.570, bin37.fa_assembly.RAST.CDS.537, bin37.fa_assembly.RAST.CDS.537_mRNA, bin37.fa_assembly.RAST.CDS.570_mRNA, bin37.fa_assembly.RAST.CDS.766_mRNA, bin37.fa_assembly.RAST.CDS.766, bin37.fa_assembly.RAST.CDS.1142_mRNA, bin37.fa_assembly.RAST.CDS.1142, bin37.fa_assembly.RAST.CDS.1652_mRNA, bin37.fa_assembly.RAST.CDS.1652, bin37.fa_assembly.RAST.CDS.1909, bin37.fa_assembly.RAST.CDS.1909_mRNA, bin37.fa_assembly.RAST.CDS.1857_mRNA, bin37.fa_assembly.RAST.CDS.55, bin37.fa_assembly.RAST.CDS.55_mRNA, bin37.fa_assembly.RAST.CDS.1857, bin37.fa_assembly.RAST.CDS.359_mRNA, bin37.fa_assembly.RAST.CDS.359, bin37.fa_assembly.RAST.CDS.149, bin37.fa_assembly.RAST.CDS.149_mRNA, bin37.fa_assembly.RAST.CDS.2550_mRNA, bin37.fa_assembly.RAST.CDS.2550, bin37.fa_assembly.RAST.CDS.2077, bin37.fa_assembly.RAST.CDS.1653, bin37.fa_assembly.RAST.CDS.856, bin37.fa_assembly.RAST.CDS.1525_mRNA, bin37.fa_assembly.RAST.CDS.1525, bin37.fa_assembly.RAST.CDS.1818, bin37.fa_assembly.RAST.CDS.1818_mRNA, bin37.fa_assembly.RAST.CDS.1817, bin37.fa_assembly.RAST.CDS.1817_mRNA, bin37.fa_assembly.RAST.CDS.204, bin37.fa_assembly.RAST.CDS.204_mRNA, bin37.fa_assembly.RAST.CDS.986_mRNA, bin37.fa_assembly.RAST.CDS.711, bin37.fa_assembly.RAST.CDS.548_mRNA, bin37.fa_assembly.RAST.CDS.548, bin37.fa_assembly.RAST.CDS.711_mRNA, bin37.fa_assembly.RAST.CDS.2127, bin37.fa_assembly.RAST.CDS.986, bin37.fa_assembly.RAST.CDS.2127_mRNA, bin37.fa_assembly.RAST.CDS.487_mRNA, bin37.fa_assembly.RAST.CDS.487, bin37.fa_assembly.RAST.CDS.2510_mRNA, bin37.fa_assembly.RAST.CDS.2509_mRNA, bin37.fa_assembly.RAST.CDS.2511_mRNA, bin37.fa_assembly.RAST.CDS.2511, bin37.fa_assembly.RAST.CDS.2509, bin37.fa_assembly.RAST.CDS.2512, bin37.fa_assembly.RAST.CDS.2510, bin37.fa_assembly.RAST.CDS.2512_mRNA, bin37.fa_assembly.RAST.CDS.2528, bin37.fa_assembly.RAST.CDS.360, bin37.fa_assembly.RAST.CDS.2527, bin37.fa_assembly.RAST.CDS.361, bin37.fa_assembly.RAST.CDS.2526

Subsystem: Glycolysis / Gluconeogenesis